reconA (resendislab/Modeling_Heterogeneity_Cancer_Metabolism_MICOM): Tryptophan metabolism
Organism: Homo sapiens
4 reactions and 8 genes.

1. acetyl-CoA C-acetyltransferase, EC 2.3.1.9
   2 acetyl-CoA(4-) <-> coenzyme A(4-) + acetoacetyl-CoA(4-)  (cytoplasm)
   Genes: ACAT2
   Note: JLR- reversible form of ACACT1

2. acetyl-CoA C-acetyltransferase, mitochondrial, EC 2.3.1.9
   2 acetyl-CoA(4-) -> coenzyme A(4-) + acetoacetyl-CoA(4-)  (mitochondrion)
   Genes: (HADHA and HADHB) or ACAT1

3. 3-hydroxyacyl-CoA dehydrogenase (acetoacetyl-CoA) (mitochondria), EC 1.1.1.35
   H+ + NADH(2-) + acetoacetyl-CoA(4-) <-> NAD(1-) + (S)-3-hydroxybutanoyl-CoA(4-)  (mitochondrion)
   Genes: HADH or HSD17B10 or (HADHA and HADHB)
   Evidence: PMID 17143551, 17143552
   Note: Same as EC 1.1.1.157 SAB mito. some physiological

4. 3-hydroxyacyl-CoA dehydratase (3-hydroxybutanoyl-CoA) (mitochondria), EC 4.2.1.17
   (S)-3-hydroxybutanoyl-CoA(4-) <-> H2O + crotonoyl-CoA(4-)  (mitochondrion)
   Genes: ECHS1 or (HADHA and HADHB) or AUH
   Evidence: PMID 7558027

Genes: ACAT2, HADHA, HADHB, ACAT1, ECHS1, AUH, HADH, HSD17B10